Lysine biosynthesis in Ruminococcus obeum A2-162
Subsystem of Path2Models BMID000000142738, a genome-scale metabolic model of Ruminococcus obeum A2-162. It holds 15 reactions and 20 genes.
The model assigns no subsystems; reactions are grouped by the KEGG pathway of their KEGG reaction, so a group may be only a fragment of its pathway. Arrows are two-way because the pipeline did not curate directions.

reaction | equation | compartment | EC | gene rule | PMID
MNXR861_i: ATP:L-aspartate 4-phosphotransferase | ATP + L-aspartate(1-) <-> 4-phosphonato-L-aspartic acid(2-) + ADP | intracellular | 2.7.2.4 | CK5_09820 or CK5_15820 | -
MNXR832_i: L-Aspartate-4-semialdehyde:NADP+ oxidoreductase (phosphorylating) | H(+) + 4-phosphonato-L-aspartic acid(2-) + NADPH <-> L-aspartate 4-semialdehyde + NADP(+) + phosphate | intracellular | 1.2.1.11 | CK5_23820 | -
MNXR3044_i: L-Homoserine:NAD+ oxidoreductase | H(+) + NADH(2-) + L-aspartate 4-semialdehyde <-> L-homoserine zwitterion + NAD(+) | intracellular | 1.1.1.3 | CK5_07110 or CK5_15810 | -
MNXR3045_i: L-homoserine:NADP+ oxidoreductase | H(+) + L-aspartate 4-semialdehyde + NADPH <-> L-homoserine zwitterion + NADP(+) | intracellular | 1.1.1.3 | CK5_07110 or CK5_15810 | -
MNXR1556_i: 2,3,4,5-Tetrahydrodipicolinate:NADP+ oxidoreductase | H(+) + NADPH + (S)-2,3-dihydrodipicolinate <-> (S)-2,3,4,5-tetrahydrodipicolinate(2-) + NADP(+) | intracellular | 1.3.1.26 | CK5_15390 | -
MNXR7282_i: meso-2,6-diaminoheptanedioate:NADP+ oxidoreductase (deaminating) | H2O + NADP(+) + meso-2,6-diaminopimelic acid dizwitterion <-> H(+) + NH4(+) + (S)-2-amino-6-oxopimelate + NADPH | intracellular | 1.4.1.16 | CK5_18050 | -
MNXR33992_i: LL-2,6-diaminoheptanedioate:2-oxoglutarate aminotransferase | H(+) + H2O + (S)-2,3,4,5-tetrahydrodipicolinate(2-) + L-glutamate <-> 2-oxoglutarate + (2S,6S)-2,6-diaminopimelic acid dizwitterion | intracellular | 2.6.1.83 | CK5_21730 or CK5_31360 | -
MNXR4792_i: N-Succinyl-LL-2,6-diaminoheptanedioate amidohydrolase | succinate(2-) + (2S,6S)-2,6-diaminopimelic acid dizwitterion <-> N-(3-carboxylatopropionyl)-LL-2,6-diaminopimelate(2-) + H2O | intracellular | 3.5.1.18 | CK5_02750 | -
MNXR32377_i: N-Succinyl-L-2,6-diaminoheptanedioate:2-oxoglutarate amino-transferase | L-2-succinylamino-6-oxoheptanedioate(3-) + L-glutamate <-> N-(3-carboxylatopropionyl)-LL-2,6-diaminopimelate(2-) + 2-oxoglutarate | intracellular | 2.6.1.17 | CK5_33260 | -
MNXR1432_i: LL-2,6-Diaminoheptanedioate 2-epimerase | (2S,6S)-2,6-diaminopimelic acid dizwitterion <-> meso-2,6-diaminopimelic acid dizwitterion | intracellular | 5.1.1.7 | CK5_15680 or CK5_17160 | -
MNXR1430_i: meso-2,6-diaminoheptanedioate carboxy-lyase (L-lysine-forming) | H(+) + meso-2,6-diaminopimelic acid dizwitterion <-> CO(2) + L-lysinium(1+) | intracellular | 4.1.1.20 | CK5_24710 or CK5_31170 | -
MNXR15595_i: 2,3,4,5-Tetrahydrodipicolinate:NAD+ oxidoreductase | H(+) + NADH(2-) + (S)-2,3-dihydrodipicolinate <-> (S)-2,3,4,5-tetrahydrodipicolinate(2-) + NAD(+) | intracellular | 1.3.1.26 | CK5_15390 | -
MNXR61396_i: L-aspartate-4-semialdehyde hydro-lyase [adding pyruvate and cyclizing; (2S,4S)-4-hydroxy-2,3,4,5-tetrahydrodipicolinate-forming] | pyruvate + L-aspartate 4-semialdehyde <-> H(+) + H2O + (4S)-4-hydroxy-2,3,4,5-tetrahydro-(2S)-dipicolinate | intracellular | 4.3.3.-, 4.3.3.7 | CK5_12740 or CK5_15380 or CK5_20060 | -
MNXR5251_i: UDP-N-acetylmuramoyl-L-alanyl-D-glutamyl-meso-2,6-diaminoheptanedioate:D-alanyl-D-alanine ligase(ADP-forming) | H(+) + UDP-N-acetylmuramoyl-L-alanyl-D-glutamyl-6-carboxy-L-lysyl-D-alanyl-D-alanine + ADP + phosphate <-> UDP-N-acetylmuramoyl-L-alanyl-D-gamma-glutamyl-meso-2,6-diaminoheptanedioate(4-) + ATP + D-alanyl-D-alanine | intracellular | 6.3.2.10, 6.3.2.15 | CK5_15220 | -
MNXR3441_i: 2-Hydroxybutane-1,2,4-tricarboxylate hydro-lyase | H2O + but-1-ene-1,2,4-tricarboxylate <-> (2R)-homocitrate | intracellular | 4.2.1.114, 4.2.1.36, 4.2.1.79 | CK5_15260 | -